Cardiolipin Biosynthesis CL(18:0/20:2(11Z,14Z)/20:4(5Z,8Z,11Z,14Z)/18:4(6Z,9Z,12Z,15Z)) (SMP0213113)

Organism: Homo sapiens
Category: Metabolite Pathway / Metabolic

Summary:
Cardiolipin (CL) is an important component of the inner mitochondrial membrane where it constitutes about 20% of the total lipid composition. It is essential for the optimal function of numerous enzymes that are involved in mitochondrial energy metabolism (Wikipedia). Cardiolipin biosynthesis occurs mainly in the mitochondria, but there also exists an alternative synthesis route for CDP-diacylglycerol that takes place in the endoplasmic reticulum. This second route may supplement this pathway. All membrane-localized enzymes are coloured dark green in the image. First, dihydroxyacetone phosphate (or glycerone phosphate) from glycolysis is used by the cytosolic enzyme glycerol-3-phosphate dehydrogenase [NAD(+)] to synthesize sn-glycerol 3-phosphate. Second, the mitochondrial outer membrane enzyme glycerol-3-phosphate acyltransferase esterifies an acyl-group to the sn-1 position of sn-glycerol 3-phosphate to form 1-acyl-sn-glycerol 3-phosphate (lysophosphatidic acid or LPA). Third, the enzyme 1-acyl-sn-glycerol-3-phosphate acyltransferase converts LPA into phosphatidic acid (PA or 1,2-diacyl-sn-glycerol 3-phosphate) by esterifying an acyl-group to the sn-2 position of the glycerol backbone. PA is then transferred to the inner mitochondrial membrane to continue cardiolipin synthesis. Fourth, magnesium-dependent phosphatidate cytidylyltransferase catalyzes the conversion of PA into CDP-diacylglycerol. Fifth, CDP-diacylglycerol--glycerol-3-phosphate 3-phosphatidyltransferase synthesizes phosphatidylglycerophosphate (PGP). Sixth, phosphatidylglycerophosphatase and protein-tyrosine phosphatase dephosphorylates PGP to form phosphatidylglycerol (PG). Last, cardiolipin synthase catalyzes the synthesis of cardiolipin by transferring a phosphatidyl group from a second CDP-diacylglycerol to PG. It requires a divalent metal cation cofactor.

Reactions among these elements:
1. Dihydroxyacetone phosphate + NADH => Glycerol 3-phosphate + NAD; enzyme: Glycerol-3-phosphate dehydrogenase [NAD(+)], cytoplasmic (GPD1)
2. LysoPA(18:0/0:0) + Eicosadienoyl-CoA => Coenzyme A + PA(18:0/20:2(11Z,14Z)); enzyme: 1-Acyl-sn-glycerol-3-phosphate acyltransferase epsilon

Proteins:
Glycerol-3-phosphate dehydrogenase [NAD(+)], cytoplasmic (GPD1, P21695); 1-Acyl-sn-glycerol-3-phosphate acyltransferase epsilon (AGPAT5, Q9NUQ2); Phosphatidate cytidylyltransferase 2 (CDS2, O95674); CDP-diacylglycerol--glycerol-3-phosphate 3-phosphatidyltransferase, mitochondrial (PGS1, Q32NB8); Phosphatidylglycerophosphatase and protein-tyrosine phosphatase 1 (PTPMT1, Q8WUK0); Cardiolipin synthase (CRLS1, Q9UJA2); Glycerol-3-phosphate acyltransferase

Genes in the diagram:
GPAM

Metabolites:
Coenzyme A; Cytidine monophosphate; Cytidine triphosphate; Dihydroxyacetone phosphate; Eicosadienoyl-CoA; Glycerol 3-phosphate; Heptadecanoyl-CoA; Hydrogen Ion; LysoPA(18:0/0:0); NAD; NADH; PA(18:0/20:2(11Z,14Z)); PG(16:0/16:0); Phosphate; Pyrophosphate; Water

References:
PMID 16678169, PMID 21173190, PMID 22409430, PMID 18238778, PMID 16460752, PMID 24549054, PMID 7772607, PMID 14702039, PMID 17974005